# alpha-Linolenic acid metabolism - Halobacterium sp. BOL4-2
KEGG pathway habo00592
Organism: Halobacterium sp. BOL4-2 (Prokaryotes > Archaea > Methanobacteriota > Halobacterium)
Derived from the reference map by orthology, which does not show that the pathway is active here.
Only part of this genome's gene assignments is listed here.
Class: Metabolism > Lipid metabolism

Reactions
* 3-Oxo-OPC8-CoA => OPC6-CoA. OPC6-CoA + Acetyl-CoA <=> CoA + 3-Oxo-OPC8-CoA (R07891, EC 2.3.1.16). Catalysed by acetyl-CoA acyltransferase: JRZ79_08015.
* 3-Oxo-OPC6-CoA => OPC4-CoA. OPC4-CoA + Acetyl-CoA <=> CoA + 3-Oxo-OPC6-CoA (R07895, EC 2.3.1.16). Catalysed by acetyl-CoA acyltransferase: JRZ79_08015.
* 3-Oxo-OPC4-CoA => (+)-7-Isojasmonic acid CoA. (+)-7-Isojasmonic acid CoA + Acetyl-CoA <=> CoA + 3-Oxo-OPC4-CoA (R07899, EC 2.3.1.16). Catalysed by acetyl-CoA acyltransferase: JRZ79_08015.
